One subsystem of GCA_000156175.1 (dienerlab/2026_strain_course), a genome-scale metabolic model of an organism or community that the file does not name: 5 reactions and 3 genes.

- NADP + 5-10-Methylenetetrahydrofolate <=> NADPH + 5-10-Methenyltetrahydrofolate in the cytosol. 5,10-methylenetetrahydrofolate:NADP+ oxidoreductase (EC 1.5.1.5), encoded by GG692710_1_32.
- H2O + 5-10-Methenyltetrahydrofolate <=> H+ + 10-Formyltetrahydrofolate in the cytosol. 5,10-Methenyltetrahydrofolate 5-hydrolase(decyclizing) (EC 3.5.4.9), encoded by GG692710_1_32.
- ATP + Formate + Tetrahydrofolate => Phosphate + ADP + 10-Formyltetrahydrofolate in the cytosol. Formate:tetrahydrofolate ligase (ADP-forming) (EC 6.3.4.3), encoded by GG692710_1_31.
- H2O + Glycine + 5-10-Methylenetetrahydrofolate <=> L-Serine + Tetrahydrofolate in the cytosol. 5,10-Methylenetetrahydrofolate:glycine hydroxymethyltransferase (EC 2.1.2.1), encoded by GG692710_1_695.
- L-Serine + H4MPT => H2O + Glycine + 5,10-Methylenetetrahydromethanopterin in the cytosol. 5,10-methylenetetrahydromethanopterin:glycine hydroxymethyltransferase (EC 2.1.2.1), encoded by GG692710_1_695. Closed in the default model.

Subsystem: folate transformations I